Lactobacillus reuteri strain 105o (Tjmoutinho/Lactobacillus), a genome-scale metabolic model of Limosilactobacillus reuteri: subsystems with one or two reactions
The model file names no subsystems; reactions are grouped by the subsystem or pathway that their identifiers have in BiGG, VMH, KEGG or MetaCyc, so a group may be only a fragment of its pathway.

1. beta-D-Galactosyl-1,4-beta-D-glucosylceramide galactohydrolase, EC 3.2.1.23
   H2O + LacCer <-> Galactose + Glucocerebroside  (cytosol)
   Genes: 1598_._337_._peg_._2194 or 1598_._337_._peg_._2196
2. beta-D-Galactosyl-1,4-beta-D-glucosylceramide galactohydrolase, EC 3.2.1.23
   H2O + LacCer <-> beta D-Galactose + Glucocerebroside  (cytosol)
   Genes: 1598_._337_._peg_._2194 or 1598_._337_._peg_._2196
Subsystem: Sphingolipid metabolism

1. Isochorismate pyruvate-hydrolase, EC 3.3.2.1
   H2O + Isochorismate -> Pyruvate + 2,3-Dihydroxy-2,3-dihydrobenzoate  (cytosol)
   Genes: 1598_._337_._peg_._84
Subsystem: Biosynthesis of siderophore group nonribosomal peptides

1. (S)-3-Hydroxybutanoyl-CoA:NADP+ oxidoreductase, EC 1.1.1.157
   NADP + (S)-3-Hydroxybutyryl-CoA <-> NADPH + H+ + Acetoacetyl-CoA  (cytosol)
   Genes: 1598_._337_._peg_._479 or 1598_._337_._peg_._479
2. 4-Carboxymuconolactone carboxy-lyase, EC 4.1.1.44
   H+ + 4-Carboxymuconolactone -> CO2 + 3-oxoadipate-enol-lactone  (cytosol)
   Genes: 1598_._337_._peg_._1718
Subsystem: Benzoate degradation

1. trans-2-Methyl-5-isopropylhexa-2,5-dienal dehydrogenase, EC 1.2.1.-
   H2O + NAD + trans-2-Methyl-5-isopropylhexa-2,5-dienal <-> NADH + 2 H+ + trans-2-Methyl-5-isopropylhexa-2,5-dienoic acid  (cytosol)
   Genes: 1598_._337_._peg_._599
2. cis-2-Methyl-5-isopropylhexa-2,5-dienal dehydrogenase, EC 1.2.1.-
   H2O + NAD + cis-2-Methyl-5-isopropylhexa-2,5-dienal <-> NADH + 2 H+ + cis-2-Methyl-5-isopropylhexa-2,5-dienoic acid  (cytosol)
   Genes: 1598_._337_._peg_._599
Subsystem: Limonene and pinene degradation

1. S-ribosylhomocysteine lyase, EC 4.4.1.21
   S-Ribosylhomocysteine -> Homocysteine + 4-5-dihydroxy-2-3-pentanedione  (cytosol)
   Genes: 1598_._337_._peg_._1286
Subsystem: S-adenosyl-L-methionine cycle I

1. diphosphate phosphohydrolase, EC 3.6.1.1
   H2O + PPi -> 2 Phosphate + H+  (cytosol)
   Genes: 1598_._337_._peg_._266
Subsystem: (aminomethyl)phosphonate degradation

1. CTP:ethanolamine-phosphate cytidylyltransferase, EC 2.7.7.14
   CTP + Ciliatine <-> PPi + H+ + CMPciliatine  (cytosol)
   Genes: 1598_._337_._peg_._959
Subsystem: Phosphonate and phosphinate metabolism

1. galactarate hydro-lyase (5-dehydro-4-deoxy-D-glucarate-forming), EC 4.2.1.42
   D-Mucic acid -> H2O + 5-Dehydro-4-deoxy-D-glucarate  (cytosol)
   Genes: 1598_._337_._peg_._1705 or 1598_._337_._peg_._2207 or 1598_._337_._peg_._295
2. rxn07493, EC 2.7.7.-, 2.7.7.69
   Phosphate + H+ + GDP-L-galactose <-> GDP + L-Galactose 1-phosphate  (cytosol)
   Genes: 1598_._337_._peg_._248
Subsystem: Ascorbate and aldarate metabolism

1. ATP:acetate phosphotransferase, EC 2.7.2.1, 2.7.2.15
   ATP + Acetate <-> ADP + Acetylphosphate  (cytosol)
   Genes: 1598_._337_._peg_._798
2. acetyl-CoA:phosphate acetyltransferase, EC 2.3.1.8
   Phosphate + Acetyl-CoA <-> CoA + Acetylphosphate  (cytosol)
   Genes: 1598_._337_._peg_._1488
Subsystem: Taurine and hypotaurine metabolism

1. 1D-myo-Inositol 1-phosphate phosphohydrolase, EC 3.1.3.25
   H2O + Inositol 1-phosphate -> Phosphate + L-Inositol  (cytosol)
   Genes: 1598_._337_._peg_._1616
2. 1D-myo-Inositol 4-phosphate phosphohydrolase, EC 3.1.3.25
   H2O + Inositol 4-phosphate -> Phosphate + L-Inositol  (cytosol)
   Genes: 1598_._337_._peg_._1616
Subsystem: Inositol phosphate metabolism

1. N-(D-1-carboxyethyl)-beta-alanine:NAD+ oxidoreductase (beta-alanine-forming), EC 1.5.1.26
   H2O + NAD + beta-Alanopine <-> NADH + Pyruvate + H+ + beta-Alanine  (cytosol)
   Genes: 1598_._337_._peg_._251
Subsystem: pyruvate fermentation to opines

1. L-Citrulline N5-carbamoyldihydrolase, EC 3.5.1.20
   H2O + 2 H+ + Citrulline <-> CO2 + NH3 + Ornithine  (cytosol)
   Genes: 1598_._337_._peg_._212
Subsystem: L-proline biosynthesis II (from arginine)

1. rxn07312, EC 2.1.1.41
   S-Adenosyl-L-methionine + Cycloartenol <-> S-Adenosyl-homocysteine + H+ + 24-Methylenecycloartanol  (cytosol)
   Genes: 1598_._337_._peg_._250
2. S-Adenosyl-L-methionine:zymosterol C-methyltransferase, EC 2.1.1.41
   S-Adenosyl-L-methionine + Zymosterol <-> S-Adenosyl-homocysteine + H+ + Fecosterol  (cytosol)
   Genes: 1598_._337_._peg_._250
Subsystem: Steroid biosynthesis

1. sucrose:sucrose 1'-beta-D-fructosyltransferase, EC 2.4.1.99
   2 Sucrose <-> D-Glucose + 1F-beta-D-Fructosylsucrose  (cytosol)
   Genes: 1598_._337_._peg_._908
Subsystem: fructan biosynthesis

1. glycerol transport in/out via diffusion reversible
   Glycerol [cytosol] <-> Glycerol [extracellular]
   Genes: 1598_._337_._peg_._1057
Subsystem: glycerol degradation I

1. ATP:3'-dephospho-CoA 5-triphosphoribosyltransferase, EC 2.4.2.52, 2.7.8.25
   ATP + Dephospho-CoA <-> Adenine + 2'-(5''-triphosphoribosyl)-3'-dephospho-CoA  (cytosol)
   Genes: 1598_._337_._peg_._1427
Subsystem: citrate lyase activation

1. rxn03762, EC 2.5.1.66
   L-Arginine + Glyceraldehyde3-phosphate <-> Phosphate + H+ + L-N2-(2-Carboxyethyl)arginine  (cytosol)
   Genes: 1598_._337_._peg_._1413 or 1598_._337_._peg_._43
Subsystem: Clavulanic acid biosynthesis

1. Sedoheptulose 1,7-bisphosphate D-glyceraldehyde-3-phosphate-lyase, EC 4.1.2.-, 4.1.2.13
   Sedoheptulose 1,7-bisphosphate <-> Glycerone-phosphate + D-Erythrose4-phosphate  (cytosol)
   Genes: 1598_._337_._peg_._52
2. D-fructose-6-phosphate D-erythrose-4-phosphate-lyase (adding phosphate; acetyl-phosphate-forming), EC 4.1.2.22
   Phosphate + D-fructose-6-phosphate -> H2O + Acetylphosphate + D-Erythrose4-phosphate  (cytosol)
   Genes: 1598_._337_._peg_._1064
Subsystem: Carbon fixation in photosynthetic organisms

1. Acylamide aminohydrolase, EC 3.5.1.4
   H2O + Benzamide -> NH3 + Benzoate  (cytosol)
   Genes: 1598_._337_._peg_._547
Subsystem: Aminobenzoate degradation

1. (S)-3-Hydroxybutanoyl-CoA:NADP+ oxidoreductase, EC 1.1.1.157, 1.1.1.36
   NADP + 3-Hydroxybutanoyl-CoA <-> NADPH + 2 H+ + Acetoacetyl-CoA  (cytosol)
   Genes: 1598_._337_._peg_._479
Subsystem: acetyl-CoA fermentation to butanoate II

1. acetyl-CoA:acetoacetyl-CoA C-acetyltransferase (thioester-hydrolysing, carboxymethyl-forming), EC 2.3.3.10, 4.1.3.5
   H2O + Acetyl-CoA + Acetoacetyl-CoA -> CoA + H+ + HMG-CoA  (cytosol)
   Genes: 1598_._337_._peg_._1590 or 1598_._337_._peg_._316
Subsystem: Synthesis and degradation of ketone bodies

1. D-glucose transport in via proton symport
   D-Glucose [extracellular] + H+ [extracellular] <-> D-Glucose [cytosol] + H+ [cytosol]
   Genes: 1598_._337_._peg_._1480
Subsystem: 1,3-propanediol biosynthesis (engineered)

1. rxn07261, EC 2.7.8.1
   CMP + 2 H+ + Plasmenylethanolamine <-> CDPethanolamine + 1-Alkenyl-2-acylglycerol  (cytosol)
   Genes: 1598_._337_._peg_._629
2. CDPethanolamine:1-alkyl-2-acylglycerol ethanolaminephosphotransferase, EC 2.7.8.1
   CDPethanolamine + 1-Alkyl-2-acylglycerol <-> CMP + 2 H+ + 1-Alkyl-2-acylglycerophosphoethanolamine  (cytosol)
   Genes: 1598_._337_._peg_._629
Subsystem: Ether lipid metabolism

1. ATP:lipoate adenylyltransferase, EC 2.7.7.63
   ATP + Lipoate <-> PPi + Lipoyl-AMP  (cytosol)
   Genes: 1598_._337_._peg_._1071
Subsystem: Lipoic acid metabolism

1. UDP galactose:undecaprenyl-phosphate galactose phosphotransferase, EC 2.7.8.6
   UDP-galactose + Undecaprenylphosphate <-> UMP + alpha-D-Galactosyl-diphosphoundecaprenol  (cytosol)
   Genes: 1598_._337_._peg_._1702 or 1598_._337_._peg_._1734
Subsystem: succinoglycan biosynthesis

1. GTP 7,8-8,9-dihydrolase, EC 3.5.4.16
   H2O + GTP -> Formate + H+ + 7,8-Dihydroneopterin 3'-triphosphate  (cytosol)
   Genes: 1598_._337_._peg_._1168
2. 1,4-dihydroxy-2-naphthoate octaprenyltransferase, EC 2.5.1.74
   1-4-Dihydroxy-2-naphthoate + Farnesylfarnesylgeraniol -> CO2 + PPi + 2-Demethylmenaquinol 8  (cytosol)
Subsystem: superpathway of chorismate metabolism

1. rxn03921, EC 1.2.1.-
   H2O + NAD + 1-Hydroxy-2-naphthaldehyde <-> NADH + 2 H+ + 1-Hydroxy-2-naphthoate  (cytosol)
   Genes: 1598_._337_._peg_._599
2. 2-formylbenzoate:NAD+ oxidoreductase, EC 1.2.1.78
   H2O + NAD + o-Formylbenzoic acid <-> NADH + 2 H+ + Phthalate  (cytosol)
   Genes: 1598_._337_._peg_._599
Subsystem: Polycyclic aromatic hydrocarbon degradation

1. 6-Amino-2-oxohexanoate cyclation
   2-Oxo-6-aminocaproate -> H2O + H+ + delta1-Piperideine-2-carboxylate  (cytosol)
2. N2-(D-1-carboxylethyl)-L-lysine:NADP+ oxidoreductase (L-lysine-forming), EC 1.5.1.16
   H2O + NADP + Lysopine <-> NADPH + Pyruvate + L-Lysine + H+  (cytosol)
   Genes: 1598_._337_._peg_._2039 or 1598_._337_._peg_._544
Subsystem: Lysine degradation

1. trans-3-Chloro-2-propene-1-ol:NAD+ oxidoreductase, EC 1.1.1.1
   NAD + trans-3-Chloro-2-propene-1-ol <-> NADH + H+ + 3-Chloroallyl aldehyde  (cytosol)
   Genes: 1598_._337_._peg_._1283 or 1598_._337_._peg_._1301 or 1598_._337_._peg_._522 or 1598_._337_._peg_._877
2. cis-3-Chloro-2-propene-1-ol:NAD+ oxidoreductase, EC 1.1.1.1
   NAD + cis-3-Chloro-2-propene-1-ol <-> NADH + H+ + cis-3-Chloroallyl aldehyde  (cytosol)
   Genes: 1598_._337_._peg_._1283 or 1598_._337_._peg_._1301 or 1598_._337_._peg_._522 or 1598_._337_._peg_._877
Subsystem: Chloroalkane and chloroalkene degradation

1. 5-O-(1-Carboxyvinyl)-3-phosphoshikimate phosphate-lyase (chorismate-forming), EC 4.2.3.5
   5-O--1-Carboxyvinyl-3-phosphoshikimate -> Phosphate + Chorismate  (cytosol)
   Genes: 1598_._337_._peg_._2112
Subsystem: Phenylalanine, tyrosine and tryptophan biosynthesis

1. S-Adenosyl-L-methionine:5,7,4'-trihydroxyflavone 4'-O-methyltransferase, EC 2.1.1.75
   S-Adenosyl-L-methionine + Apigenin <-> S-Adenosyl-homocysteine + H+ + Acacetin  (cytosol)
   Genes: 1598_._337_._peg_._453
Subsystem: Flavone and flavonol biosynthesis

1. Farnesyl diphosphate:Isopentenyl diphosphate farnesyl cistransferase, EC 2.5.1.-
   Isopentenyldiphosphate + Farnesyldiphosphate -> PPi + H+ + trans,trans,cis-Geranylgeranyl diphosphate  (cytosol)
   Genes: 1598_._337_._peg_._1231
Subsystem: rubber biosynthesis

1. beta-alanyl-CoA ammonia-lyase (acryloyl-CoA-forming), EC 4.3.1.6
   beta-Alanyl-CoA <-> NH3 + Acrylyl-CoA  (cytosol)
   Genes: 1598_._337_._peg_._214
2. L-aspartate 1-carboxy-lyase (beta-alanine-forming), EC 4.1.1.11, 4.1.1.15
   L-Aspartate + H+ -> CO2 + beta-Alanine  (cytosol)
   Genes: 1598_._337_._peg_._1571
Subsystem: beta-Alanine metabolism

1. nitrite:NADP+ oxidoreductase, EC 1.7.1.2, 1.7.1.3
   H2O + NADP + Nitrite <-> NADPH + H+ + Nitrate  (cytosol)
   Genes: 1598_._337_._peg_._2081
Subsystem: Nitrogen metabolism

1. dimethylallyl-diphosphate:leachianone-G 2''-dimethylallyltransferase, EC 2.5.1.71
   DMAPP + Leachianone G <-> PPi + H+ + Sophoraflavanone G  (cytosol)
   Genes: 1598_._337_._peg_._927
Subsystem: sophoraflavanone G biosynthesis

1. rxn11040, EC 1.1.1.343, 1.1.1.44
   NAD + 6-Phospho-D-gluconate <-> NADH + CO2 + D-Ribulose5-phosphate  (cytosol)
   Genes: 1598_._337_._peg_._1043
Subsystem: heterolactic fermentation

1. F(1)-ATPase, EC 3.6.3.14, 7.1.2.2
   ADP [cytosol] + Phosphate [cytosol] + 4 H+ [extracellular] <-> H2O [cytosol] + ATP [cytosol] + 3 H+ [cytosol]
   Genes: 1598_._337_._peg_._1416 and 1598_._337_._peg_._1417 and 1598_._337_._peg_._1418 and 1598_._337_._peg_._1419
Subsystem: ATP biosynthesis

1. alanine racemase, EC 5.1.1.1
   L-Alanine <-> D-Alanine  (cytosol)
   Genes: 1598_._337_._peg_._67 or (1598_._337_._peg_._1800 or 1598_._337_._peg_._910)
2. D-AlanineD-Alanine ligase (ADP-forming), EC 6.3.2.4
   ATP + 2 D-Alanine -> ADP + Phosphate + H+ + Ala-Ala  (cytosol)
Subsystem: D-Alanine metabolism

1. (S)-malate hydro-lyase (fumarate-forming), EC 4.2.1.2
   L-Malate <-> H2O + Fumarate  (cytosol)
   Genes: 1598_._337_._peg_._873
Subsystem: Citrate cycle (TCA cycle)

1. CTP:3-deoxy-D-manno-octulosonate cytidylyltransferase, EC 2.7.7.38
   CTP + KDO -> PPi + H+ + CMP-KDO  (cytosol)
   Genes: 1598_._337_._peg_._1232
Subsystem: Lipopolysaccharide biosynthesis

1. D-lactate dehydrogenase, EC 1.1.-.-, 1.1.2.4, 1.1.5.-
   D-Lactate + Ubiquinone-8 -> Pyruvate + Ubiquinol-8  (cytosol)
   Genes: 1598_._337_._peg_._1058 or 1598_._337_._peg_._1115 or 1598_._337_._peg_._1583 or 1598_._337_._peg_._2058
Subsystem: superpathway of methylglyoxal degradation

1. dihydronicotinamide adenine dinucleotide-coenzyme Q reductase, EC 1.6.5.2, 1.6.5.3, 1.6.5.9
   NADH + H+ + Ubiquinone-8 -> NAD + Ubiquinol-8  (cytosol)
   Genes: 1598_._337_._peg_._1629
Subsystem: aerobic respiration I (cytochrome c)

1. 2'-hydroxybiphenyl-2-sulfinate sulfohydrolase, EC 3.13.1.3
   H2O + 2'-Hydroxybiphenyl-2-sulfinate <-> Sulfite + 2-Biphenylol  (cytosol)
   Genes: 1598_._337_._peg_._2096
Subsystem: dibenzothiophene desulfurization

1. 3-Ketolactose galactohydrolase, EC 3.2.1.23
   H2O + 3-Ketolactose <-> beta-D-Glucose + 3-Keto-beta-D-galactose  (cytosol)
   Genes: 1598_._337_._peg_._2194 or 1598_._337_._peg_._2196
Subsystem: lactose degradation II

1. (3S)-3-Hydroxyacyl-CoA:NAD+ oxidoreductase, EC 1.1.1.35
   NAD + (Hydroxymethylphenyl)succinyl-CoA <-> NADH + H+ + Benzoylsuccinyl-CoA  (cytosol)
   Genes: 1598_._337_._peg_._479
Subsystem: Toluene degradation

1. violaxanthin-neoxanthin isomerase (epoxide-opening), EC 5.3.99.9
   Violaxanthin <-> Neoxanthin  (cytosol)
   Genes: 1598_._337_._peg_._430 or 1598_._337_._peg_._901
2. violaxanthin-neoxanthin isomerase (epoxide-opening), EC 5.3.99.9
   9'-cis-Neoxanthin <-> 9-cis-Violaxanthin  (cytosol)
   Genes: 1598_._337_._peg_._430 or 1598_._337_._peg_._901
Subsystem: Carotenoid biosynthesis

1. (Z)-phenylacetaldehyde-oxime hydro-lyase, EC 4.99.1.7
   (Z)-Phenylacetaldehyde oxime <-> H2O + Benzyl cyanide  (cytosol)
   Genes: 1598_._337_._peg_._67
Subsystem: Cyanoamino acid metabolism

1. Trichloroethanol:NAD+ oxidoreductase, EC 1.1.1.1
   NADH + H+ + Chloral hydrate <-> H2O + NAD + Trichloroethanol  (cytosol)
   Genes: 1598_._337_._peg_._1283 or 1598_._337_._peg_._1301 or 1598_._337_._peg_._522 or 1598_._337_._peg_._877
Subsystem: Metabolism of xenobiotics by cytochrome P450

1. CMP-N-acetylneuraminate:alpha-N-acetylneuraminyl-2,3-beta-D-galactoside alpha-2,8-N-acetylneuraminyltransferase, EC 2.4.99.8
   CMP-N-acetylneuraminate + GM3 <-> CMP + H+ + GD3  (cytosol)
   Genes: 1598_._337_._peg_._176
2. D-Galactosyl-N-acetyl-D-galactosaminyl-(N-acetylneuraminyl)-D- galactosyl-D-glucosylceramide galactohydrolase, EC 3.2.1.23
   H2O + GM1 <-> Galactose + GM2  (cytosol)
   Genes: 1598_._337_._peg_._2194 or 1598_._337_._peg_._2196
Subsystem: Glycosphingolipid biosynthesis - ganglio series

1. 2-Isopentenyl-diphosphate:ATP delta2-isopentenyltransferase, EC 2.5.1.-, 2.5.1.112
   ATP + DMAPP <-> PPi + H+ + Isopentenyl-ATP  (cytosol)
   Genes: 1598_._337_._peg_._1165
2. 2-Isopentenyl-diphosphate:ADP delta2-isopentenyltransferase, EC 2.5.1.-, 2.5.1.112
   ADP + DMAPP <-> PPi + H+ + Isopentenyl-ADP  (cytosol)
   Genes: 1598_._337_._peg_._1165
Subsystem: Zeatin biosynthesis

1. rxn04658, EC 1.2.1.-
   NADPH + H+ + N2-Acetyl-L-aminoadipyl-delta-phosphate -> NADP + Phosphate + N2-Acetyl-L-aminoadipate semialdehyde  (cytosol)
   Genes: 1598_._337_._peg_._599
Subsystem: L-lysine biosynthesis V

1. (2E,6E)-farnesyl-diphosphate lyase [(3E,6E)-alpha-farnesene-forming], EC 4.2.3.46
   Farnesyldiphosphate <-> PPi + H+ + alpha-Farnesene  (cytosol)
   Genes: 1598_._337_._peg_._2112
Subsystem: Sesquiterpenoid and triterpenoid biosynthesis

1. 5-fluorouridine monophosphate:diphosphate phospho-alpha-D-ribosyl-transferase, EC 2.4.2.10
   PRPP + 5-FU <-> PPi + 5-Fluorouridine monophosphate  (cytosol)
   Genes: 1598_._337_._peg_._435
2. 5'-deoxy-5-fluorocytidine aminohydrolase, EC 3.5.4.5
   H2O + H+ + 5'-Deoxy-5-fluorocytidine <-> NH3 + Doxifluridine  (cytosol)
   Genes: 1598_._337_._peg_._1136 or 1598_._337_._peg_._1137 or 1598_._337_._peg_._179
Subsystem: Drug metabolism - other enzymes

1. AMID5, EC 3.5.1.4
   H2O + Acrylamide -> NH3 + Acrylate  (cytosol)
   Genes: 1598_._337_._peg_._547
Subsystem: Styrene degradation

1. methyloxaloacetate carboxy-lyase (2-oxobutanoate-forming), EC 4.1.1.3
   CO2 + 2-Oxobutyrate <-> H+ + Methyloxaloacetate  (cytosol)
   Genes: 1598_._337_._peg_._349
Subsystem: C5-Branched dibasic acid metabolism

1. 3,4-Dihydroxyphenylethyleneglycol:NAD+ oxidoreductase, EC 1.1.1.1
   NAD + 3,4-Dihydroxyphenylethyleneglycol <-> NADH + H+ + 3,4-Dihydroxymandelaldehyde  (cytosol)
   Genes: 1598_._337_._peg_._1283 or 1598_._337_._peg_._1301 or 1598_._337_._peg_._522 or 1598_._337_._peg_._877
Subsystem: Tyrosine metabolism

1. ATP:Sedoheptulose 7-phosphate 1-phosphotransferase, EC 2.7.1.11
   ATP + Sedoheptulose7-phosphate <-> ADP + H+ + Sedoheptulose 1,7-bisphosphate  (cytosol)
   Genes: 1598_._337_._peg_._1178 or 1598_._337_._peg_._1303
Subsystem: sedoheptulose bisphosphate bypass

1. D-glucose-6-phosphate:NADP+ 1-oxidoreductase, EC 1.1.1.363, 1.1.1.49
   NADP + D-glucose-6-phosphate <-> NADPH + H+ + 6-phospho-D-glucono-1-5-lactone  (cytosol)
   Genes: 1598_._337_._peg_._1044
Subsystem: pentose phosphate pathway (oxidative branch) I

1. S-adenosyl-L-methionine:S-adenosyl-L-methionine 3-amino-3-carboxypropyltransferase, EC 2.5.1.43
   3 S-Adenosyl-L-methionine <-> 4 H+ + 3 5-Methylthioadenosine + Nicotianamine  (cytosol)
   Genes: 1598_._337_._peg_._1019
Subsystem: 2'-deoxymugineic acid phytosiderophore biosynthesis

1. D-Arabinonate hydro-lyase, EC 4.2.1.5
   D-Arabinonate <-> H2O + 2-Dehydro-3-deoxy-D-xylonate  (cytosol)
   Genes: 1598_._337_._peg_._1389
Subsystem: superpathway of pentose and pentitol degradation

1. UDP-N-acetyl-D-glucosamine:undecaprenyl-phosphate N-acetyl-D-glucosamine phosphotransferase, EC 2.7.8.33
   UDP-N-acetylglucosamine + Undecaprenylphosphate -> UMP + Undecaprenyl diphospho N-acetyl-glucosamine  (cytosol)
Subsystem: enterobacterial common antigen biosynthesis

1. L-Isoleucine:NAD+ oxidoreductase(deaminating), EC 1.4.1.9
   H2O + NAD + L-Isoleucine -> NADH + NH3 + H+ + 3MOP  (cytosol)
Subsystem: Valine, leucine and isoleucine biosynthesis

1. (S)-3-methyl-2-oxopentanoate:NAD+ 2-oxidoreductase (CoA-methylbutanoylating), EC 1.2.1.-, 1.2.1.25
   NAD + CoA + 3MOP -> NADH + CO2 + 2-Methylbutyryl-CoA  (cytosol)
Subsystem: L-isoleucine degradation I

1. UDP-N-acetyl-D-mannosamine:N-acetyl-beta-D-glucosaminyldiphosphoundecaprenol beta-1,4-N-acetylmannosaminyltransferase, EC 2.4.1.187
   UDP-N-acetyl-D-mannosamine + Undecaprenyl diphospho N-acetyl-glucosamine -> UDP + N-Acetyl-beta-D-mannosaminyl-1,4-N-acetyl-D- glucosaminyldiphosphoundecaprenol  (cytosol)
Subsystem: poly(ribitol phosphate) wall teichoic acid biosynthesis I (B. subtilis)